Alanine and aspartate metabolism in an organism or community that the file does not name
Subsystem of Ectocarpus_orthofinder (natJimenez/eukaryo_methods), a genome-scale metabolic model of an organism or community that the file does not name. It holds 20 reactions and 17 genes.

1. alanine aminotransferase, mitochondrial
   L-Alanine + 2-Oxoglutarate <-> Pyruvate + L-Glutamate  (mitochondria)
   Genes: CBJ25743.1

2. aspartate aminotransferase, mitochondrial
   2-Oxoglutarate + L-Aspartate <-> L-Glutamate + Oxaloacetate  (mitochondria)
   Genes: (CBJ31983.1) or (CBN75546.1)

3. pyruvate dehydrogenase (lipoamide), mitochondrial irreversible, EC 1.2.4.1, 2.2.1.6, 4.1.1.1
   Pyruvate + Thiamine diphosphate + H+ -> 2-(alpha-Hydroxyethyl)thiamine diphosphate + CO2  (mitochondria)
   Genes: CBN80033.1 and CBJ28862.1

4. Pyruvate dehydrogenase (lipoamide), mitochondrial irreversible, EC 1.2.4.1
   2-(alpha-Hydroxyethyl)thiamine diphosphate + Lipoamide -> S-Acetyldihydrolipoamide + Thiamine diphosphate  (mitochondria)
   Genes: CBN80033.1 and CBJ28862.1

5. pyruvate dehydrogenase (dihydrolipoamide acetyltransferase), EC 2.3.1.12, 2.3.1.168
   S-Acetyldihydrolipoamide + Coenzyme A <-> Acetyl-CoA + Dihydrolipoamide  (mitochondria)
   Genes: CBN79681.1

6. alanine---tRNA ligase
   ATP + L-Alanine + tRNA(Ala) -> AMP + Diphosphate + L-Alanyl-tRNA(Ala) + H+  (mitochondria)
   Genes: CBJ30506.1

7. asparagine---tRNA ligase
   ATP + L-Asparagine + tRNA(Asn) -> AMP + Diphosphate + L-Asparaginyl-tRNA(Asn) + H+  (mitochondria)
   Genes: CBJ48788.1

8. L-aspartate oxidase, mitochondria, EC 1.4.3.16, 1.4.3.2
   L-Aspartate + H2O + O2 -> Oxaloacetate + Ammonium + Hydrogen peroxide  (mitochondria)
   Genes: CBN74825.1

9. aspartate---tRNA ligase
   tRNA(Asp) + L-Aspartate + ATP -> L-Aspartyl-tRNA(Asp) + Diphosphate + AMP  (mitochondria)
   Genes: CBJ31343.1

10. aspartate aminotransferase, chloroplast, EC 2.6.1.1
   2-Oxoglutarate + L-Aspartate <-> L-Glutamate + Oxaloacetate  (chloroplast)
   Genes: CBN75546.1

11. asparaginase, EC 3.5.1.1, 3.5.1.38, 3.5.5.4
   L-Asparagine + H2O + H+ -> L-Aspartate + Ammonium  (glyoxysome)
   Genes: CBJ32102.1

12. Pyruvate carboxylase
   ATP + Bicarbonate + Pyruvate -> ADP + H+ + Oxaloacetate + Phosphate  (cytosol)
   Genes: CBN79581.1

13. L-aspartate oxidase
   L-Aspartate + H2O + O2 -> Oxaloacetate + Ammonium + Hydrogen peroxide  (cytosol)
   Genes: CBN74825.1

14. asparagine---tRNA ligase
   ATP + L-Asparagine + tRNA(Asn) -> AMP + Diphosphate + L-Asparaginyl-tRNA(Asn) + H+  (cytosol)
   Genes: CBJ48788.1

15. Asparagine-tRNA aminoacylhydrolase
   L-Asparaginyl-tRNA(Asn) + H2O -> L-Asparagine + tRNA(Asn)  (cytosol)
   Genes: (CBJ32052.1 and CBJ32054.1) or (CBN77896.1)

16. aspartate---tRNA ligase
   ATP + L-Aspartate + tRNA(Asp) -> AMP + Diphosphate + L-Aspartyl-tRNA(Asp) + H+  (cytosol)
   Genes: CBJ31343.1

17. Aspartate-tRNA aminoacylhydrolase
   L-Aspartyl-tRNA(Asp) + H2O -> L-Aspartate + tRNA(Asp)  (cytosol)
   Genes: (CBJ32052.1 and CBJ32054.1) or (CBN77896.1)

18. asparagine synthase (glutamine-hydrolysing)
   ATP + L-Aspartate + L-Glutamine + H2O -> AMP + Diphosphate + L-Asparagine + L-Glutamate + H+  (cytosol)
   Genes: (CBJ29662.1) or (CBJ28319.1)

19. alanine---tRNA ligase, EC 6.1.1.7
   ATP + L-Alanine + tRNA(Ala) -> AMP + Diphosphate + L-Alanyl-tRNA(Ala) + H+  (cytosol)
   Genes: CBJ30506.1

20. Alanine-tRNA aminoacylhydrolase
   L-Alanyl-tRNA(Ala) + H2O -> L-Alanine + tRNA(Ala)  (cytosol)
   Genes: (CBJ32052.1 and CBJ32054.1) or (CBN77896.1)